Generated from BioCyc Pathway/Genome Database (bernardnguyen/RetSynth): 4,5-dichlorocatechol degradation
Organism: an organism or community that the file does not name
4 reactions and 4 genes.

1. RXN-9886, EC 5.5.1.7
   2-chloro-2-(2-chloro-5-oxofuran-2-yl)acetate <=> 2,3-dichloro-cis,cis-muconate + H+  (CCO-CYTOSOL)
   Genes: () or (G-10991)

2. RXN-17092
   2-chloro-2-(2-chloro-5-oxofuran-2-yl)acetate => 5-chloro-trans-dienelactone + chloride + H+  (CCO-CYTOSOL)

3. RXN-9887
   5-chloro-trans-dienelactone + H2O => H+ + 5-chloromaleylacetate  (CCO-CYTOSOL)
   Genes: (G-10970) or (G-10992)

4. RXN-9884
   4,5-dichlorobenzene-1,2-diol + oxygen => 2 H+ + 2,3-dichloro-cis,cis-muconate  (CCO-CYTOSOL)
   Genes: () or (G-10988)

Genes: G-10991, G-10988, G-10970, G-10992